Borkfalkia_sp904373255_corn_gapFilled_adapted (ParkinsonLab/Chicken_microbiome): pyruvate fermentation to (R)-acetoin I
Organism: an organism or community that the file does not name
7 reactions and 2 genes.

reaction | equation | compartment | EC | gene rule | PMID
pyruvate:pyruvate acetaldehydetransferase (decarboxylating) | 2 Pyruvate + H+ → CO2 + ALCTT | cytosol | 2.2.1.6, 4.1.3.18 | k141_385_2847_4424 or k141_97_2370_754 | -
2-Acetolactate pyruvate-lyase (carboxylating) | ALCTT + TPP ⇌ Pyruvate + 2-Hydroxyethyl-ThPP | cytosol | 2.2.1.6, 4.1.3.18 | k141_385_2847_4424 or k141_97_2370_754 | -
pyruvate:thiamin diphosphate acetaldehydetransferase (decarboxylating) | Pyruvate + H+ + TPP → CO2 + 2-Hydroxyethyl-ThPP | cytosol | 2.2.1.6, 4.1.3.18 | k141_385_2847_4424 or k141_97_2370_754 | -
(S)-2-Aceto-2-hydroxybutanoate pyruvate-lyase (carboxylating) | 2-Hydroxyethyl-ThPP + 2-Oxobutyrate ⇌ TPP + 2-Aceto-2-hydroxybutanoate | cytosol | 2.2.1.6, 4.1.3.18 | k141_385_2847_4424 or k141_97_2370_754 | -
(S)-2-Acetolactate pyruvate-lyase (carboxylating) | TPP + (2S)-2-hydroxy-2-methyl-3-oxobutanoate ⇌ Pyruvate + 2-Hydroxyethyl-ThPP | cytosol | 2.2.1.6, 4.1.3.18 | k141_385_2847_4424 or k141_97_2370_754 | -
pyruvate:2-oxobutanoate acetaldehydetransferase (decarboxylating) | Pyruvate + H+ + 2-Oxobutyrate → CO2 + 2-Aceto-2-hydroxybutanoate | cytosol | 2.2.1.6, 4.1.3.18 | k141_385_2847_4424 or k141_97_2370_754 | -
pyruvate:pyruvate acetaldehydetransferase (decarboxylating) | 2 Pyruvate + H+ → CO2 + (2S)-2-hydroxy-2-methyl-3-oxobutanoate | cytosol | 2.2.1.6, 4.1.3.18 | k141_385_2847_4424 or k141_97_2370_754 | -

Genes: k141_385_2847_4424, k141_97_2370_754